Nucleotide salvage pathway in Veillonella atypica ACS-049-V-Sch6
Subsystem of AGORA 1.03 Veillonella atypica ACS-049-V-Sch6, a genome-scale metabolic model of Veillonella atypica ACS-049-V-Sch6. It holds 4 reactions and 3 genes.

1. Adenine Phosphoribosyltransferase, EC 2.4.2.7, 2.4.2.8
   Adenine + 5-Phospho-alpha-D-ribose 1-diphosphate → AMP + Diphosphate  (cytosol)
   Genes: g.3463.peg.969

2. Guanine Phosphoribosyltransferase, EC 2.4.2.22, 2.4.2.7, 2.4.2.8
   Guanine + 5-Phospho-alpha-D-ribose 1-diphosphate → GMP + Diphosphate  (cytosol)
   Genes: g.3463.peg.1166

3. Hypoxanthine Phosphoribosyltransferase (Hypoxanthine), EC 2.4.2.8
   Hypoxanthine + 5-Phospho-alpha-D-ribose 1-diphosphate → IMP + Diphosphate  (cytosol)
   Genes: g.3463.peg.1166

4. uracil phosphoribosyltransferase, EC 2.4.2.9
   5-Phospho-alpha-D-ribose 1-diphosphate + uracil → Diphosphate + UMP  (cytosol)
   Genes: unknown gene and g.3463.peg.1421

Genes: g.3463.peg.969, g.3463.peg.1166, g.3463.peg.1421